One subsystem of iMF721 4 April 2014 (combogenomics/SyntheticMicrobialLoop), a genome-scale metabolic model of an organism or community that the file does not name: 4 reactions and 6 genes.
The model file names no subsystems; reactions are grouped by the subsystem or pathway that their identifiers have in BiGG, VMH, KEGG or MetaCyc, so a group may be only a fragment of its pathway.

- D-fructose-1-phosphate <-> Glycerone-phosphate + D-Glyceraldehyde in the cytosol. D-Fructose 1-phosphate D-glyceraldehyde-3-phosphate-lyase (EC 4.1.2.13), encoded by (PSHAa1743) or (PSHAa1093) or (PSHAa0596).
- NAD + D-Mannitol <-> NADH + H+ + D-Fructose in the cytosol. D-Mannitol:NAD+ 2-oxidoreductase (EC 1.1.1.11), encoded by PSHAb0208.
- ATP + D-Mannose -> ADP + D-mannose-6-phosphate in the cytosol. GAP filled from Mannose (cpd00138_c)  to Mannose 6P (EC 2.7.1.1, 2.7.1.7), encoded by GapFill.
- D-mannose-6-phosphate <-> D-Mannose1-phosphate in the cytosol. D-Mannose 6-phosphate 1,6-phosphomutase (EC 5.4.2.8), encoded by PSHAa0872.

Subsystem: Fructose and mannose metabolism